A KEGG organism pathway
Organism: Leisingera sp. NJS201 (Prokaryotes > Bacteria > Alphaproteobacteria > Leisingera)
Projected from a reference pathway through KEGG orthologs, so not all of it need apply to this organism.

[Genes]
* secY (ETW23_17685): preprotein translocase subunit SecY [K03076]
* secE (ETW23_17910): preprotein translocase subunit SecE [K03073]
* secG (ETW23_13070): preprotein translocase subunit SecG [K03075]
* secD (ETW23_10710): protein translocase subunit SecD [K03072]
* secF (ETW23_10705): protein translocase subunit SecF [K03074]
* yajC (ETW23_10715): preprotein translocase subunit YajC [K03210]
* yidC (ETW23_00795): membrane protein insertase YidC [K03217]
* secA (ETW23_20470): preprotein translocase subunit SecA [K03070; EC 7.4.2.8]
* secB (ETW23_20150): protein-export chaperone SecB [K03071]
* ETW23_18330: signal recognition particle protein [K03106; EC 3.6.5.4]
* ffs (ETW23_16755): signal recognition particle sRNA small type [K01983]
* ftsY (ETW23_12910): signal recognition particle-docking protein FtsY [K03110]
* ETW23_07010: Sec-independent protein translocase TatA [K03116]
* tatB (ETW23_07015): twin-arginine translocase subunit TatB [K03117]
* tatC (ETW23_07020): twin-arginine translocase subunit TatC [K03118]
* lepB (ETW23_18090): signal peptidase I [K03100; EC 3.4.21.89]
* ETW23_19240: signal peptidase II [K03101; EC 3.4.23.36]
* lspA (ETW23_24435): signal peptidase II [K03101; EC 3.4.23.36]

This pathway is Protein export - Leisingera sp. NJS201.
KEGG pathway lev03060
Class: Genetic Information Processing > Folding, sorting and degradation
